Butanoate metabolism in Caldivirga maquilingensis (strain ATCC 700844 / DSM 13496 / JCM 10307 / IC-167)
Subsystem of Path2Models BMID000000141624, a genome-scale metabolic model of Caldivirga maquilingensis (strain ATCC 700844 / DSM 13496 / JCM 10307 / IC-167). It holds 22 reactions and 32 genes.
The model assigns no subsystems; reactions are grouped by the KEGG pathway of their KEGG reaction, so a group may be only a fragment of its pathway. Arrows are two-way because the pipeline did not curate directions.

reaction | equation | compartment | EC | gene rule | PMID
Butanoyl-CoA:oxygen 2-oxidoreductase | H(+) + crotonoyl-CoA(4-) + FADH2 ⇌ H(+) + butanoyl-CoA + FAD | intracellular | 1.3.3.6, 1.3.8.1, 1.3.8.7, 1.3.99.-, 1.3.99.2, 1.3.99.3 | CMAQ_RS02830 | -
Butanoyl-CoA:(acceptor) 2,3-oxidoreductase | H(+) + NADH(2-) + crotonoyl-CoA(4-) ⇌ butanoyl-CoA + NAD(+) | intracellular | 1.3.1.44, 1.3.8.1, 1.3.99.2 | CMAQ_RS02830 | -
Butanoyl-CoA:acetate CoA-transferase | acetyl-CoA(4-) + butyrate ⇌ butanoyl-CoA + acetate | intracellular | 2.8.3.8 | - | -
(S)-3-Hydroxybutanoyl-CoA:NAD+ oxidoreductase | H(+) + NADH(2-) + acetoacetyl-CoA(4-) ⇌ (S)-3-hydroxybutanoyl-CoA(4-) + NAD(+) | intracellular | 1.1.1.157, 1.1.1.211, 1.1.1.35 | CMAQ_RS01720 | -
(S)-3-Hydroxybutanoyl-CoA hydro-lyase | H2O + crotonoyl-CoA(4-) ⇌ (S)-3-hydroxybutanoyl-CoA(4-) | intracellular | 4.2.1.-, 4.2.1.116, 4.2.1.17, 4.2.1.55 | CMAQ_RS01720 or MetaCyc_GH9M_1956_MONOMER | -
(S)-3-Hydroxybutanoyl-CoA:NADP+ oxidoreductase | H(+) + acetoacetyl-CoA(4-) + NADPH ⇌ (S)-3-hydroxybutanoyl-CoA(4-) + NADP(+) | intracellular | 1.1.1.157, 1.1.1.35 | CMAQ_RS01720 | -
succinate-semialdehyde:NADP+ oxidoreductase (CoA-acylating) | H(+) + NADPH + succinyl-CoA(5-) ⇌ CoA + 4-oxobutanoate + NADP(+) | intracellular | 1.2.1.76 | CMAQ_RS00375 | -
R09281 | H(+) + 4-oxobutanoate + NADPH ⇌ NADP(+) + 4-hydroxybutyrate | intracellular | 1.1.1.-, 1.1.1.19, 1.1.1.n11, 1.2.1.- | MetaCyc_GH9M_1759_MONOMER | -
R03545 | H(+) + butanal + NADPH ⇌ butan-1-ol + NADP(+) | intracellular | 1.1.1.- | - | -
R03544 | H(+) + NADH(2-) + butanal ⇌ butan-1-ol + NAD(+) | intracellular | 1.1.1.- | - | -
4-aminobutanoate:2-oxoglutarate aminotransferase | 4-oxobutanoate + L-glutamate ⇌ 4-aminobutanoate + 2-oxoglutarate | intracellular | 2.6.1.19 | CMAQ_RS03495 or MetaCyc_GH9M_703_MONOMER | -
4-aminobutyrate transaminase (pyruvate dependent) | 4-oxobutanoate + L-alanine zwitterion ⇌ 4-aminobutanoate + pyruvate | intracellular | 2.6.1.-, 2.6.1.96 | CMAQ_RS03495 | -
pyruvate:ferredoxin 2-oxidoreductase (CoA-acetylating) | H(+) + CO(2) + reduced ferredoxin + acetyl-CoA(4-) ⇌ CoA + oxidized ferredoxin + pyruvate | intracellular | 1.2.7.-, 1.2.7.1 | CMAQ_RS08795 or CMAQ_RS08800 or CMAQ_RS08805 or CMAQ_RS08810 or porB or CMAQ_RS09585 or CMAQ_RS09590 or CMAQ_RS09595 or CMAQ_RS01275 or MetaCyc_GH9M_1749_MONOMER or MetaCyc_GH9M_1750_MONOMER or MetaCyc_GH9M_1904_MONOMER or MetaCyc_GH9M_1905_MONOMER | -
pyruvate:pyruvate acetaldehydetransferase (decarboxylating) | H(+) + 2 pyruvate ⇌ CO(2) + 2-acetyllactate | intracellular | 2.2.1.6, 4.1.3.18 | CMAQ_RS05990 or ilvB or CMAQ_RS09350 or MetaCyc_GH9M_1196_MONOMER | -
Acetyl-CoA:formate C-acetyltransferase | CoA + pyruvate ⇌ acetyl-CoA(4-) + formate | intracellular | 1.97.1.4, 2.3.1.54 | CMAQ_RS01275 or CMAQ_RS08795 or CMAQ_RS08800 or CMAQ_RS08805 or CMAQ_RS08810 or porB or CMAQ_RS09585 or CMAQ_RS09590 or CMAQ_RS09595 | -
Acetyl-CoA:acetyl-CoA C-acetyltransferase | CoA + acetoacetyl-CoA(4-) ⇌ 2 acetyl-CoA(4-) | intracellular | 2.3.1.16, 2.3.1.9 | CMAQ_RS06385 or CMAQ_RS09980 | -
acetyl-CoA:acetoacetyl-CoA C-acetyltransferase (thioester-hydrolysing, carboxymethyl-forming) | H(+) + CoA + (3S)-3-hydroxy-3-methylglutaryl-CoA(5-) ⇌ acetoacetyl-CoA(4-) + H2O + acetyl-CoA(4-) | intracellular | 2.3.3.10, 4.1.3.5 | CMAQ_RS06375 | -
Succinate:ubiquinone oxidoreductase | succinate(2-) + Ubiquinone ⇌ Ubiquinol + fumarate(2-) | intracellular | 1.3.5.1 | CMAQ_RS06960 or CMAQ_RS06965 or CMAQ_RS06970 or CMAQ_RS09625 | -
Maleate cis-trans-isomerase | fumarate(2-) ⇌ maleate(2-) | intracellular | 5.2.1.1 | CMAQ_RS07170 | -
Vinylacetyl-CoA delta3-delta2-isomerase | crotonoyl-CoA(4-) ⇌ vinylacetyl-CoA(4-) | intracellular | 5.3.3.3 | - | -
4-hydroxybutanoyl-CoA hydro-lyase | H2O + vinylacetyl-CoA(4-) ⇌ 4-hydroxybutyryl-CoA(4-) | intracellular | 4.2.1.120 | - | -
(3R)-3-Hydroxybutanoyl-CoA hydro-lyase | H2O + crotonoyl-CoA(4-) ⇌ (R)-3-hydroxybutanoyl-CoA(4-) | intracellular | 1.1.1.36, 4.2.1.55 | - | -